ModelinRefCondition (SystemsBioinformatics/cbmpy): Exchange reactions
Organism: Synechocystis sp. PCC 6803
51 reactions.

Boundary reactions, extracellular space, leaves the system: L-Alanine; L-Lysine; Glycine; Ammonium; Succinate; Spermidine; L-Histidine; Cyanate; H2; Pyruvate; L-Leucine; Acetate; Citrate; L-Serine; L-Glutamine; CO2; Putrescine; L-Arginine; D-Glucose; Fumarate; L-Proline; Ethanol; Sucrose; Urea; L-Glutamate; D-Fructose; Carbon monoxide; butane-2,3-diol; 2-Oxoglutarate; 2-(beta-D-Glucosyl)-sn-glycerol; L-Malate.
Boundary reactions, extracellular space, both ways: Fe3+; potassium; Sulfate; H2O; Cu2+; Fe2+; magnesium; Bicarbonate; Sodium; Mn2+; Phosphate; Nitrate; nickel; Calcium; Co2+; O2; H+; Molybdate; Zinc.
Boundary reactions, extracellular space, enters the system: Photon.